Nucleotide sugar metabolism in Escherichia coli KTE148
Subsystem of AGORA2 Escherichia coli KTE148, a genome-scale metabolic model of Escherichia coli KTE148, version 2.01. It holds 6 reactions and 17 genes.

1. GTP:alpha-D-glucose-1-phosphate guanylyltransferase (AGPGT)
   D-Glucose 1-phosphate + GTP + proton → GDP-glucose + Diphosphate  (cytosol)
   Genes: WK7_RS19580 or WK7_RS09140 or WP_000030748.1 or WP_000011610.1

2. CDP-3,6-dideoxy-D-glucose 2-epimerase (DDOGE)
   CDP-3,6-dideoxy-D-glucose ⇌ CDP-3,6-dideoxy-D-mannose  (cytosol)
   Genes: WK7_RS04965 or WP_000866670.1

3. ADP:glucose-1-phosphate adenylyltransferase (G1PAT)
   ADP + D-Glucose 1-phosphate + proton ⇌ ADP alpha-D-glucoside(2-) + hydrogenphosphate  (cytosol)
   Genes: WP_001090370.1

4. Glucose-1-Phosphate Thymidylyltransferase (G1PTT), EC 2.7.7.24
   dTTP + D-Glucose 1-phosphate + proton → dTDP-glucose(2-) + Diphosphate  (cytosol)
   Genes: WK7_RS13875 or WK7_RS13420 or WK7_RS04950 or WP_000783975.1

5. DTDPglucose 4, 6-Dehydratase (TDPGDH), EC 4.2.1.46
   dTDP-glucose(2-) → dTDP-4-dehydro-6-deoxy-alpha-D-glucose(2-) + Water  (cytosol)
   Genes: WK7_RS04955 or WP_000699450.1 or WP_001226629.1 or WK7_RS13410

6. ATP:D-ribose-5-phosphate 1-phosphotransferase (R5PPT)
   ATP + alpha-D-Ribose 5-phosphate ⇌ ADP + proton + D-Ribose 1,5-bisphosphate  (cytosol)
   Genes: WP_000068076.1 or WK7_RS17840